One subsystem of AGORA2 Campylobacter jejuni subsp jejuni H22082, a genome-scale metabolic model of Campylobacter jejuni subsp jejuni H22082, version 2.01: 217 reactions.

1. 2-Demethylmenaquinone 8 diffusion extracellular to periplasm
   2-Demethylmenaquinone 8 [extracellular space] <-> 2-Demethylmenaquinone 8 [periplasm]

2. 2-Demethylmenaquinone 8 uptake via ABC transporter, periplasmatic
   2-Demethylmenaquinone 8 [periplasm] + ATP [cytosol] + Water [cytosol] -> 2-Demethylmenaquinone 8 [cytosol] + ADP [cytosol] + proton [cytosol] + hydrogenphosphate [cytosol]

3. 7-Aminoclonazepam diffusion extracellular to periplasm
   7-Aminoclonazepam [extracellular space] <-> 7-Aminoclonazepam [periplasm]

4. 7-Aminoclonazepam transport, reversible, hypothetical reaction, periplasmatic
   7-Aminoclonazepam [periplasm] <-> 7-Aminoclonazepam [cytosol]

5. acetaldehyde diffusion extracellular to periplasm
   Acetaldehyde [extracellular space] <-> Acetaldehyde [periplasm]

6. Acetaldehyde Reversible Transport, periplasmatic
   Acetaldehyde [periplasm] <-> Acetaldehyde [cytosol]

7. acetate diffusion extracellular to periplasm
   Acetate [extracellular space] <-> Acetate [periplasm]

8. acetate transporter, periplasmatic
   Acetate [periplasm] <-> Acetate [cytosol]

9. Adenine diffusion extracellular to periplasm
   Adenine [extracellular space] <-> Adenine [periplasm]

10. 2-Oxoglutarate diffusion extracellular to periplasm
   2-Oxoglutarate [extracellular space] <-> 2-Oxoglutarate [periplasm]

11. 2-oxoglutarate reversible transport via symport, periplasmatic
   2-Oxoglutarate [periplasm] + proton [periplasm] <-> 2-Oxoglutarate [cytosol] + proton [cytosol]

12. L-alanyl-L-aspartate diffusion extracellular to periplasm
   L-alanyl-L-aspartate [extracellular space] <-> L-alanyl-L-aspartate [periplasm]

13. L-alanyl-L-aspartate transport via ABC system, periplasmatic
   L-alanyl-L-aspartate [periplasm] + ATP [cytosol] + Water [cytosol] -> ADP [cytosol] + L-alanyl-L-aspartate [cytosol] + proton [cytosol] + hydrogenphosphate [cytosol]

14. L-alanyl-L-glutamine diffusion extracellular to periplasm
   L-alanyl-L-glutamine [extracellular space] <-> L-alanyl-L-glutamine [periplasm]

15. L-alanyl-L-glutamine transport via ABC system, periplasmatic
   L-alanyl-L-glutamine [periplasm] + ATP [cytosol] + Water [cytosol] -> ADP [cytosol] + L-alanyl-L-glutamine [cytosol] + proton [cytosol] + hydrogenphosphate [cytosol]

16. L-alanyl-L-glutamate diffusion extracellular to periplasm
   L-alanyl-L-glutamate [extracellular space] <-> L-alanyl-L-glutamate [periplasm]

17. L-alanyl-L-glutamate transport via ABC system, periplasmatic
   L-alanyl-L-glutamate [periplasm] + ATP [cytosol] + Water [cytosol] -> ADP [cytosol] + L-alanyl-L-glutamate [cytosol] + proton [cytosol] + hydrogenphosphate [cytosol]

18. L-alanylglycine diffusion extracellular to periplasm
   L-alanylglycine [extracellular space] <-> L-alanylglycine [periplasm]

19. L-alanylglycine transport via ABC system, periplasmatic
   L-alanylglycine [periplasm] + ATP [cytosol] + Water [cytosol] -> ADP [cytosol] + L-alanylglycine [cytosol] + proton [cytosol] + hydrogenphosphate [cytosol]

20. L-alanyl-L-histidine diffusion extracellular to periplasm
   L-alanyl-L-histidine [extracellular space] <-> L-alanyl-L-histidine [periplasm]

21. L-alanyl-L-histidine transport via ABC system, periplasmatic
   L-alanyl-L-histidine [periplasm] + ATP [cytosol] + Water [cytosol] -> ADP [cytosol] + L-alanyl-L-histidine [cytosol] + proton [cytosol] + hydrogenphosphate [cytosol]

22. L-alanyl-L-leucine diffusion extracellular to periplasm
   L-alanyl-L-leucine [extracellular space] <-> L-alanyl-L-leucine [periplasm]

23. L-alanyl-L-leucine transport via ABC system, periplasmatic
   L-alanyl-L-leucine [periplasm] + ATP [cytosol] + Water [cytosol] -> ADP [cytosol] + L-alanyl-L-leucine [cytosol] + proton [cytosol] + hydrogenphosphate [cytosol]

24. L-alanyl-L-threonine diffusion extracellular to periplasm
   L-alanyl-L-threonine [extracellular space] <-> L-alanyl-L-threonine [periplasm]

25. L-alanyl-L-threonine transport via ABC system, periplasmatic
   L-alanyl-L-threonine [periplasm] + ATP [cytosol] + Water [cytosol] -> ADP [cytosol] + L-alanyl-L-threonine [cytosol] + proton [cytosol] + hydrogenphosphate [cytosol]

26. 7-Amino Nitrozepam diffusion extracellular to periplasm
   7-Amino Nitrozepam [extracellular space] <-> 7-Amino Nitrozepam [periplasm]

27. 7-Amino Nitrozepam transport, reversible, hypothetical reaction, periplasmatic
   7-Amino Nitrozepam [periplasm] <-> 7-Amino Nitrozepam [cytosol]

28. L-asparagine diffusion extracellular to periplasm
   L-asparagine [extracellular space] <-> L-asparagine [periplasm]

29. L-asparagine reversible transport via proton symport, periplasmatic
   L-asparagine [periplasm] + proton [periplasm] <-> L-asparagine [cytosol] + proton [cytosol]

30. arsenite diffusion extracellular to periplasm
   arsenite [extracellular space] <-> arsenite [periplasm]

31. arsenite transport via diffusion, periplasmatic
   arsenite [periplasm] <-> arsenite [cytosol]

32. arsenate diffusion extracellular to periplasm
   arsenate [extracellular space] <-> arsenate [periplasm]

33. Arsenate transport via permease, periplasmatic
   arsenate [periplasm] <-> arsenate [cytosol]

34. L-aspartate diffusion extracellular to periplasm
   L-aspartate [extracellular space] <-> L-aspartate [periplasm]

35. L-asparate transport via proton symport (3 H), periplasmatic
   L-aspartate [periplasm] + 3 proton [periplasm] -> L-aspartate [cytosol] + 3 proton [cytosol]

36. L-aspartate transport in via proton symport, periplasmatic
   L-aspartate [periplasm] + proton [periplasm] -> L-aspartate [cytosol] + proton [cytosol]

37. Benzamide transport via proton symport, periplasm
   Benzamide [periplasm] + proton [periplasm] <-> Benzamide [cytosol] + proton [cytosol]

38. beta-glucuronidase reaction product export Benzoate, periplasmatic
   benzoate [cytosol] -> benzoate [periplasm]

39. benzoate diffusion extracellular to periplasm
   benzoate [extracellular space] <-> benzoate [periplasm]

40. chenodeoxycholate diffusion extracellular to periplasm
   chenodeoxycholate [extracellular space] <-> chenodeoxycholate [periplasm]

41. calcium(2+) diffusion extracellular to periplasm, EC 3.6.3.8
   calcium(2+) [extracellular space] <-> calcium(2+) [periplasm]

42. Calcium transport via proton antiport, irreversible, periplasmatic
   calcium(2+) [periplasm] + proton [cytosol] -> calcium(2+) [cytosol] + proton [periplasm]

43. cadmium transport out via ABC system, periplasmatic
   ATP [cytosol] + Cadmium [cytosol] + Water [cytosol] -> ADP [cytosol] + Cadmium [periplasm] + proton [cytosol] + hydrogenphosphate [cytosol]

44. cadmium transport out via antiport, reversible, periplasmatic
   Cadmium [cytosol] + proton [periplasm] + potassium [periplasm] <-> Cadmium [periplasm] + proton [cytosol] + potassium [cytosol]

45. Cadmium diffusion extracellular to periplasm
   Cadmium [extracellular space] <-> Cadmium [periplasm]

46. potassium transport via uniport reversible (facilitated diffusion), periplasmatic
   potassium [periplasm] <-> potassium [cytosol]

47. potassium proton antiporter irreversible, periplasmatic
   proton [periplasm] + potassium [cytosol] -> proton [cytosol] + potassium [periplasm]

48. potassium diffusion extracellular to periplasm
   potassium [extracellular space] <-> potassium [periplasm]

49. ZN2t4, periplasmatic
   proton [periplasm] + potassium [periplasm] + Zinc [cytosol] <-> proton [cytosol] + potassium [cytosol] + Zinc [periplasm]

50. Zinc diffusion extracellular to periplasm
   Zinc [extracellular space] <-> Zinc [periplasm]

51. zinc transport via ABC system, periplasmatic, EC 3.6.3.5
   ATP [cytosol] + Water [cytosol] + Zinc [periplasm] -> ADP [cytosol] + proton [cytosol] + hydrogenphosphate [cytosol] + Zinc [cytosol]

52. L-cysteinylglycine diffusion extracellular to periplasm
   L-cysteinylglycine [extracellular space] <-> L-cysteinylglycine [periplasm]

53. L-cysteinylglycine transport via ABC system, periplasmatic
   ATP [cytosol] + L-cysteinylglycine [periplasm] + Water [cytosol] -> ADP [cytosol] + L-cysteinylglycine [cytosol] + proton [cytosol] + hydrogenphosphate [cytosol]

54. Chloramphenicol diffusion extracellular to periplasm
   Chloramphenicol [extracellular space] <-> Chloramphenicol [periplasm]

55. Chloramphenicol transport, reversible, hypothetical reaction, periplasmatic
   Chloramphenicol [periplasm] <-> Chloramphenicol [cytosol]

56. Cholate diffusion extracellular to periplasm
   Cholate [extracellular space] <-> Cholate [periplasm]

57. Citrate diffusion extracellular to periplasm
   Citrate [extracellular space] <-> Citrate [periplasm]

58. citrate transport in via proton symport, periplasmatic
   Citrate [periplasm] + proton [periplasm] -> Citrate [cytosol] + proton [cytosol]

59. Chloride diffusion extracellular to periplasm
   Chloride [extracellular space] <-> Chloride [periplasm]

60. Major Facilitator(MFS) TCDB:2.A.1.14.6, periplasmatic
   Chloride [periplasm] <-> Chloride [cytosol]

61. carbon dioxide diffusion extracellular to periplasm
   Carbon dioxide [extracellular space] <-> Carbon dioxide [periplasm]

62. CO2 Transporter via Diffusion, periplasmatic
   Carbon dioxide [periplasm] <-> Carbon dioxide [cytosol]

63. Co2+ diffusion extracellular to periplasm
   Co2+ [extracellular space] <-> Co2+ [periplasm]

64. cobalt transport in/out via permease (no H+), periplasmatic
   Co2+ [cytosol] <-> Co2+ [periplasm]

65. Cu2+ diffusion extracellular to periplasm
   Cu2+ [extracellular space] <-> Cu2+ [periplasm]

66. Copper transport via ABC system, periplasmatic
   ATP [cytosol] + Cu2+ [periplasm] + Water [cytosol] -> ADP [cytosol] + Cu2+ [cytosol] + proton [cytosol] + hydrogenphosphate [cytosol]

67. Copper export via ATPase, periplasmatic
   ATP [cytosol] + Cu2+ [cytosol] + Water [cytosol] -> ADP [cytosol] + Cu2+ [periplasm] + proton [cytosol] + hydrogenphosphate [cytosol]

68. L-cysteine diffusion extracellular to periplasm
   L-cysteine [extracellular space] <-> L-cysteine [periplasm]

69. L-cysteine reversible transport via proton symport, periplasmatic
   L-cysteine [periplasm] + proton [periplasm] <-> L-cysteine [cytosol] + proton [cytosol]

70. Clonazepam diffusion extracellular to periplasm
   Clonazepam [extracellular space] <-> Clonazepam [periplasm]

71. Clonazepam transport, reversible, hypothetical reaction, periplasmatic
   Clonazepam [periplasm] <-> Clonazepam [cytosol]

72. deoxycholic acid diffusion extracellular to periplasm
   deoxycholic acid [extracellular space] <-> deoxycholic acid [periplasm]

73. laurate diffusion extracellular to periplasm
   laurate [extracellular space] <-> laurate [periplasm]

74. Fatty acid (dodecanoate) transport via facilitated irreversible diffusion, periplasmatic
   laurate [periplasm] <-> laurate [cytosol]

75. glycochenodeoxycholate diffusion extracellular to periplasm
   glycochenodeoxycholate [extracellular space] <-> glycochenodeoxycholate [periplasm]

76. Dimethyl sulfoxide diffusion extracellular to periplasm
   Dimethyl sulfoxide [extracellular space] <-> Dimethyl sulfoxide [periplasm]

77. Dimethyl sulfide diffusion extracellular to periplasm
   Dimethyl sulfide [extracellular space] <-> Dimethyl sulfide [periplasm]

78. Fe2+ diffusion extracellular to periplasm
   Fe2+ [extracellular space] <-> Fe2+ [periplasm]

79. iron (II) transport via ABC system, periplasmatic
   ATP [cytosol] + Fe2+ [periplasm] + Water [cytosol] -> ADP [cytosol] + Fe2+ [cytosol] + proton [cytosol] + hydrogenphosphate [cytosol]

80. Fe3+ diffusion extracellular to periplasm
   Fe3+ [extracellular space] <-> Fe3+ [periplasm]

81. iron (III) transport via ABC system, periplasmatic, EC 3.6.3.30
   ATP [cytosol] + Fe3+ [periplasm] + Water [cytosol] -> ADP [cytosol] + Fe3+ [cytosol] + proton [cytosol] + hydrogenphosphate [cytosol]

82. Ferrichrome diffusion extracellular to periplasm
   Ferrichrome [extracellular space] <-> Ferrichrome [periplasm]

83. Ferrichrome transport via ABC module, periplasmatic, EC 3.6.3.34
   ATP [cytosol] + Ferrichrome [periplasm] + Water [cytosol] -> ADP [cytosol] + Ferrichrome [cytosol] + proton [cytosol] + hydrogenphosphate [cytosol]

84. Fumarate diffusion extracellular to periplasm
   Fumarate [extracellular space] <-> Fumarate [periplasm]

85. fumarate reversible transport via symport, periplasmatic
   Fumarate [periplasm] + proton [periplasm] <-> Fumarate [cytosol] + proton [cytosol]

86. D-Galactose diffusion extracellular to periplasm
   D-Galactose [extracellular space] <-> D-Galactose [periplasm]

87. D-Galactose Transport via Proton Symport, periplasmatic
   D-Galactose [periplasm] + 2 proton [periplasm] <-> D-Galactose [cytosol] + 2 proton [cytosol]

88. glycolaldehyde diffusion extracellular to periplasm
   glycolaldehyde [extracellular space] <-> glycolaldehyde [periplasm]

89. Glycoaldehydye reversible transport, periplasmatic
   glycolaldehyde [periplasm] <-> glycolaldehyde [cytosol]

90. Glycocholate diffusion extracellular to periplasm
   glycocholate [extracellular space] <-> glycocholate [periplasm]

91. D-glucose diffusion extracellular to periplasm
   D-glucose [extracellular space] <-> D-glucose [periplasm]

92. D-glucose transport in via proton symport, periplasmatic
   D-glucose [periplasm] + proton [periplasm] -> D-glucose [cytosol] + proton [cytosol]

93. L-glutamate diffusion extracellular to periplasm
   L-glutamate [extracellular space] <-> L-glutamate [periplasm]

94. Na+/glutamate symport (reversible), periplasmatic
   L-glutamate [periplasm] + Sodium [periplasm] <-> L-glutamate [cytosol] + Sodium [cytosol]

95. Glycyl-L-asparagine diffusion extracellular to periplasm
   Glycyl-L-asparagine [extracellular space] <-> Glycyl-L-asparagine [periplasm]

96. Glycyl-L-asparagine transport via ABC system, periplasmatic
   ATP [cytosol] + Glycyl-L-asparagine [periplasm] + Water [cytosol] -> ADP [cytosol] + Glycyl-L-asparagine [cytosol] + proton [cytosol] + hydrogenphosphate [cytosol]

97. Glycyl-L-aspartate diffusion extracellular to periplasm
   Glycyl-L-aspartate [extracellular space] <-> Glycyl-L-aspartate [periplasm]

98. Glycyl-L-aspartate transport via ABC system, periplasmatic
   ATP [cytosol] + Glycyl-L-aspartate [periplasm] + Water [cytosol] -> ADP [cytosol] + Glycyl-L-aspartate [cytosol] + proton [cytosol] + hydrogenphosphate [cytosol]

99. Glycerol 3-phosphate diffusion extracellular to periplasm
   Glycerol 3-phosphate [extracellular space] <-> Glycerol 3-phosphate [periplasm]

100. glycerol-3-phosphate transport in via proton symport, periplasmatic
   Glycerol 3-phosphate [periplasm] + proton [periplasm] <-> Glycerol 3-phosphate [cytosol] + proton [cytosol]

101. Gly-Cys diffusion extracellular to periplasm
   Gly-Cys [extracellular space] <-> Gly-Cys [periplasm]

102. Gly-Cys ABC transporter, periplasmatic
   ATP [cytosol] + Gly-Cys [periplasm] + Water [cytosol] -> ADP [cytosol] + Gly-Cys [cytosol] + proton [cytosol] + hydrogenphosphate [cytosol]

103. Glycyl-L-glutamine diffusion extracellular to periplasm
   Glycyl-L-glutamine [extracellular space] <-> Glycyl-L-glutamine [periplasm]

104. Glycyl-L-glutamine transport via ABC system, periplasmatic
   ATP [cytosol] + Glycyl-L-glutamine [periplasm] + Water [cytosol] -> ADP [cytosol] + Glycyl-L-glutamine [cytosol] + proton [cytosol] + hydrogenphosphate [cytosol]

105. Glycyl-L-glutamate diffusion extracellular to periplasm
   Glycyl-L-glutamate [extracellular space] <-> Glycyl-L-glutamate [periplasm]

106. Glycyl-L-glutamate transport via ABC system, periplasmatic
   ATP [cytosol] + Glycyl-L-glutamate [periplasm] + Water [cytosol] -> ADP [cytosol] + Glycyl-L-glutamate [cytosol] + proton [cytosol] + hydrogenphosphate [cytosol]

107. Glycylleucine diffusion extracellular to periplasm
   Glycylleucine [extracellular space] <-> Glycylleucine [periplasm]

108. Transport of Glycylleucine by the Apical Pept1 Amino Acid Transporters, periplasmatic
   Glycylleucine [periplasm] + proton [periplasm] -> Glycylleucine [cytosol] + proton [cytosol]

109. Glycyl-L-methionine diffusion extracellular to periplasm
   Glycyl-L-methionine [extracellular space] <-> Glycyl-L-methionine [periplasm]

110. Glycyl-L-methionine transport via ABC system, periplasmatic
   ATP [cytosol] + Glycyl-L-methionine [periplasm] + Water [cytosol] -> ADP [cytosol] + Glycyl-L-methionine [cytosol] + proton [cytosol] + hydrogenphosphate [cytosol]

111. Glycylphenylalanine diffusion extracellular to periplasm
   Glycylphenylalanine [extracellular space] <-> Glycylphenylalanine [periplasm]

112. Glycyl-L-phenylalanine transport via ABC system, periplasmatic
   ATP [cytosol] + Glycylphenylalanine [periplasm] + Water [cytosol] -> ADP [cytosol] + Glycylphenylalanine [cytosol] + proton [cytosol] + hydrogenphosphate [cytosol]

113. Glycylproline diffusion extracellular to periplasm
   Glycylproline [extracellular space] <-> Glycylproline [periplasm]

114. Glycyl-L-proline transport via ABC system, periplasmatic
   ATP [cytosol] + Glycylproline [periplasm] + Water [cytosol] -> ADP [cytosol] + Glycylproline [cytosol] + proton [cytosol] + hydrogenphosphate [cytosol]

115. Glycyl-L-tyrosine diffusion extracellular to periplasm
   Glycyl-L-tyrosine [extracellular space] <-> Glycyl-L-tyrosine [periplasm]

116. Glycyl-L-tyrosine transport via ABC system, periplasmatic
   ATP [cytosol] + Glycyl-L-tyrosine [periplasm] + Water [cytosol] -> ADP [cytosol] + Glycyl-L-tyrosine [cytosol] + proton [cytosol] + hydrogenphosphate [cytosol]

117. Glycine diffusion extracellular to periplasm
   Glycine [extracellular space] <-> Glycine [periplasm]

118. Water diffusion extracellular to periplasm
   Water [extracellular space] <-> Water [periplasm]

119. H2O Transport via Diffusion, periplasmatic
   Water [periplasm] <-> Water [cytosol]

120. Mercury (Hg+2) ABC transporter, periplasmatic
   ATP [cytosol] + Water [cytosol] + Hg2+ [cytosol] -> ADP [cytosol] + proton [cytosol] + Hg2+ [periplasm] + hydrogenphosphate [cytosol]

121. Hg2+ diffusion extracellular to periplasm
   Hg2+ [extracellular space] <-> Hg2+ [periplasm]

122. proton diffusion extracellular to periplasm
   proton [extracellular space] <-> proton [periplasm]

123. L-isoleucine diffusion extracellular to periplasm
   L-isoleucine [extracellular space] <-> L-isoleucine [periplasm]

124. L-isoleucine transport via ABC system, periplasmatic
   ATP [cytosol] + Water [cytosol] + L-isoleucine [periplasm] -> ADP [cytosol] + proton [cytosol] + L-isoleucine [cytosol] + hydrogenphosphate [cytosol]

125. D-lactate diffusion extracellular to periplasm
   D-lactate [extracellular space] <-> D-lactate [periplasm]

126. D-Lactate Transport via Proton Symport, periplasmatic
   proton [periplasm] + D-lactate [periplasm] <-> proton [cytosol] + D-lactate [cytosol]

127. L-lactate diffusion extracellular to periplasm
   L-lactate [extracellular space] <-> L-lactate [periplasm]

128. L-Lactate Reversible Transport via Proton Symport, periplasmatic
   proton [periplasm] + L-lactate [periplasm] <-> proton [cytosol] + L-lactate [cytosol]

129. L-leucine diffusion extracellular to periplasm
   L-leucine [extracellular space] <-> L-leucine [periplasm]

130. L-leucine transport via ABC system, periplasmatic
   ATP [cytosol] + Water [cytosol] + L-leucine [periplasm] -> ADP [cytosol] + proton [cytosol] + L-leucine [cytosol] + hydrogenphosphate [cytosol]

131. Glycodeoxycholic Acid diffusion extracellular to periplasm
   Glycodeoxycholic Acid [extracellular space] <-> Glycodeoxycholic Acid [periplasm]

132. (S)-malate(2-) diffusion extracellular to periplasm
   L-malate [extracellular space] <-> L-malate [periplasm]

133. na1[c]/malate symporter, periplasmatic
   L-malate [periplasm] + Sodium [periplasm] <-> L-malate [cytosol] + Sodium [cytosol]

134. L-malate reversible transport via proton symport, periplasmatic
   proton [periplasm] + L-malate [periplasm] <-> proton [cytosol] + L-malate [cytosol]

135. methanol diffusion extracellular to periplasm
   methanol [extracellular space] <-> methanol [periplasm]

136. Methanol Diffusion, periplasmatic
   methanol [periplasm] <-> methanol [cytosol]

137. L-methionyl-L-alanine diffusion extracellular to periplasm
   L-methionyl-L-alanine [extracellular space] <-> L-methionyl-L-alanine [periplasm]

138. L-methionyl-L-alanine transport via ABC system, periplasmatic
   ATP [cytosol] + Water [cytosol] + L-methionyl-L-alanine [periplasm] -> ADP [cytosol] + proton [cytosol] + L-methionyl-L-alanine [cytosol] + hydrogenphosphate [cytosol]

139. L-methionine-R-sulfoxide diffusion extracellular to periplasm
   L-methionine-R-sulfoxide [extracellular space] <-> L-methionine-R-sulfoxide [periplasm]

140. L-methionine R-oxide transport via ABC system, periplasmatic
   ATP [cytosol] + Water [cytosol] + L-methionine-R-sulfoxide [periplasm] -> ADP [cytosol] + proton [cytosol] + L-methionine-R-sulfoxide [cytosol] + hydrogenphosphate [cytosol]

141. L-Methionine Sulfoxide diffusion extracellular to periplasm
   L-Methionine Sulfoxide [extracellular space] <-> L-Methionine Sulfoxide [periplasm]

142. L-methionine S-oxide transport via ABC system, periplasmatic
   ATP [cytosol] + Water [cytosol] + L-Methionine Sulfoxide [periplasm] -> ADP [cytosol] + proton [cytosol] + L-Methionine Sulfoxide [cytosol] + hydrogenphosphate [cytosol]

143. D-Methionine diffusion extracellular to periplasm
   D-Methionine [extracellular space] <-> D-Methionine [periplasm]

144. D-methionine transport via ABC system, periplasmatic
   ATP [cytosol] + Water [cytosol] + D-Methionine [periplasm] -> ADP [cytosol] + proton [cytosol] + D-Methionine [cytosol] + hydrogenphosphate [cytosol]

145. L-methionine diffusion extracellular to periplasm
   L-methionine [extracellular space] <-> L-methionine [periplasm]

146. L-methionine transport via ABC system, periplasmatic
   ATP [cytosol] + Water [cytosol] + L-methionine [periplasm] -> ADP [cytosol] + proton [cytosol] + L-methionine [cytosol] + hydrogenphosphate [cytosol]

147. magnesium diffusion extracellular to periplasm
   magnesium [extracellular space] <-> magnesium [periplasm]

148. magnesium transport via ABC system, periplasmatic
   ATP [cytosol] + Water [cytosol] + magnesium [periplasm] -> ADP [cytosol] + proton [cytosol] + magnesium [cytosol] + hydrogenphosphate [cytosol]

149. magnesium transport in/out via permease (no H+), periplasmatic
   magnesium [cytosol] <-> magnesium [periplasm]

150. Menaquinone Secretion/ Uptake (Menaquinone 8), periplasmatic
   Menaquinone 8 [cytosol] <-> Menaquinone 8 [periplasm]

151. Menaquinone 8 diffusion extracellular to periplasm
   Menaquinone 8 [extracellular space] <-> Menaquinone 8 [periplasm]

152. Mn2+ diffusion extracellular to periplasm
   Mn2+ [extracellular space] <-> Mn2+ [periplasm]

153. manganese transport in via proton symport, periplasmatic
   proton [periplasm] + Mn2+ [periplasm] -> proton [cytosol] + Mn2+ [cytosol]

154. Sodium diffusion extracellular to periplasm
   Sodium [extracellular space] <-> Sodium [periplasm]

155. Nicotinate diffusion extracellular to periplasm
   Nicotinate [extracellular space] <-> Nicotinate [periplasm]

156. sodium transport out via proton antiport, periplasmatic
   proton [periplasm] + Sodium [cytosol] -> proton [cytosol] + Sodium [periplasm]

157. Nicotinamide transport by proton symport reversible, periplasmatic
   proton [cytosol] + Nicotinamide [cytosol] <-> proton [periplasm] + Nicotinamide [periplasm]

158. Nicotinamide diffusion extracellular to periplasm
   Nicotinamide [extracellular space] <-> Nicotinamide [periplasm]

159. Nitrosochloramphenicol diffusion extracellular to periplasm
   Nitrosochloramphenicol [extracellular space] <-> Nitrosochloramphenicol [periplasm]

160. Nitrosochloramphenicol transport, reversible, hypothetical reaction, periplasmatic
   Nitrosochloramphenicol [periplasm] <-> Nitrosochloramphenicol [cytosol]

161. Transport of Ammonium ion, periplasmatic
   Ammonium [periplasm] <-> Ammonium [cytosol]

162. Ammonium diffusion extracellular to periplasm
   Ammonium [extracellular space] <-> Ammonium [periplasm]

163. NMN diffusion extracellular to periplasm
   NMN [extracellular space] <-> NMN [periplasm]

164. Nitrite diffusion extracellular to periplasm
   Nitrite [extracellular space] <-> Nitrite [periplasm]

165. Nitrate diffusion extracellular to periplasm
   Nitrate [extracellular space] <-> Nitrate [periplasm]

166. Nitrazepam, Benzalin, Neozepam diffusion extracellular to periplasm
   Nitrazepam, Benzalin, Neozepam [extracellular space] <-> Nitrazepam, Benzalin, Neozepam [periplasm]

167. Nitrazepam transport, reversible, hypothetical reaction, periplasmatic
   Nitrazepam, Benzalin, Neozepam [periplasm] <-> Nitrazepam, Benzalin, Neozepam [cytosol]

168. O2 transport in via diffusion, periplasmatic
   O2 [periplasm] -> O2 [cytosol]

169. O2 diffusion extracellular to periplasm
   O2 [extracellular space] <-> O2 [periplasm]

170. Oxalate secretion by diffusion, periplasmatic
   oxalate(2-) [cytosol] -> oxalate(2-) [periplasm]

171. oxalate(2-) diffusion extracellular to periplasm
   oxalate(2-) [extracellular space] <-> oxalate(2-) [periplasm]

172. Lead diffusion extracellular to periplasm
   Lead [extracellular space] <-> Lead [periplasm]

173. Lead (Pb+2) ABC transporter, periplasmatic
   ATP [cytosol] + Water [cytosol] + Lead [cytosol] -> ADP [cytosol] + proton [cytosol] + Lead [periplasm] + hydrogenphosphate [cytosol]

174. p-Cresol diffusion extracellular to periplasm
   p-Cresol [extracellular space] <-> p-Cresol [periplasm]

175. p-cresol transport via proton symport, periplasmatic
   proton [periplasm] + p-Cresol [periplasm] <-> proton [cytosol] + p-Cresol [cytosol]

176. Protoheme diffusion extracellular to periplasm
   Protoheme [extracellular space] <-> Protoheme [periplasm]

177. Heme transport via ABC system, periplasmatic
   ATP [cytosol] + Water [cytosol] + Protoheme [periplasm] -> ADP [cytosol] + proton [cytosol] + Protoheme [cytosol] + hydrogenphosphate [cytosol]

178. Pimelate diffusion extracellular to periplasm
   Pimelate [extracellular space] <-> Pimelate [periplasm]

179. pimelate transport via diffusion, reversible, periplasmatic
   Pimelate [periplasm] <-> Pimelate [cytosol]

180. phosphate transport via ABC system, periplasmatic
   ATP [cytosol] + Water [cytosol] + hydrogenphosphate [periplasm] -> ADP [cytosol] + proton [cytosol] + 2 hydrogenphosphate [cytosol]

181. PIt6b irreversible, periplasmatic
   proton [periplasm] + hydrogenphosphate [periplasm] -> proton [cytosol] + hydrogenphosphate [cytosol]

182. PIt7ir, periplasmatic
   3 Sodium [periplasm] + hydrogenphosphate [periplasm] -> 3 Sodium [cytosol] + hydrogenphosphate [cytosol]

183. hydrogenphosphate diffusion extracellular to periplasm
   hydrogenphosphate [extracellular space] <-> hydrogenphosphate [periplasm]

184. (R)-Pantothenate diffusion extracellular to periplasm
   (R)-Pantothenate [extracellular space] <-> (R)-Pantothenate [periplasm]

185. Pantothenate sodium symporter, periplasmatic
   Sodium [periplasm] + (R)-Pantothenate [periplasm] -> Sodium [cytosol] + (R)-Pantothenate [cytosol]

186. Diphosphate export via proton symport, periplasmatic
   proton [cytosol] + Diphosphate [cytosol] -> proton [periplasm] + Diphosphate [periplasm]

187. Diphosphate diffusion extracellular to periplasm
   Diphosphate [extracellular space] <-> Diphosphate [periplasm]

188. L-proline diffusion extracellular to periplasm
   L-proline [extracellular space] <-> L-proline [periplasm]

189. Transport of Proline via Pat4, periplasmatic
   L-proline [periplasm] <-> L-proline [cytosol]

190. L proline transport in via proton symport, periplasmatic
   proton [periplasm] + L-proline [periplasm] -> proton [cytosol] + L-proline [cytosol]

191. Na+/Proline-L Symporter, periplasmatic
   Sodium [periplasm] + L-proline [periplasm] -> Sodium [cytosol] + L-proline [cytosol]

192. pyruvate diffusion extracellular to periplasm
   Pyruvate [extracellular space] <-> Pyruvate [periplasm]

193. Transport of Pyruvate Reversible via Proton Symport, periplasmatic
   proton [periplasm] + Pyruvate [periplasm] <-> proton [cytosol] + Pyruvate [cytosol]

194. Riboflavin diffusion extracellular to periplasm
   Riboflavin [extracellular space] <-> Riboflavin [periplasm]

195. riboflavin transport in via proton symport reversible, periplasmatic
   proton [periplasm] + Riboflavin [periplasm] <-> proton [cytosol] + Riboflavin [cytosol]

196. L-serine diffusion extracellular to periplasm
   L-serine [extracellular space] <-> L-serine [periplasm]

197. Major Facilitator (Mfs) Tcdb:2.A.18.8.1, periplasmatic
   proton [periplasm] + L-serine [periplasm] -> proton [cytosol] + L-serine [cytosol]

198. Major Facilitator (Mfs) Tcdb:2.A.1.44.1, periplasmatic
   L-serine [periplasm] <-> L-serine [cytosol]

199. sulfate diffusion extracellular to periplasm
   sulfate [extracellular space] <-> sulfate [periplasm]

200. sulfate transport in via proton symport, periplasmatic
   proton [periplasm] + sulfate [periplasm] <-> proton [cytosol] + sulfate [cytosol]

201. Spermidine diffusion extracellular to periplasm
   Spermidine [extracellular space] <-> Spermidine [periplasm]

202. spermidine transport via ABC system, periplasmatic, EC 3.6.3.31
   ATP [cytosol] + Water [cytosol] + Spermidine [periplasm] -> ADP [cytosol] + proton [cytosol] + hydrogenphosphate [cytosol] + Spermidine [cytosol]

203. Succinate diffusion extracellular to periplasm
   Succinate [extracellular space] <-> Succinate [periplasm]

204. Succintate transport via proton symport (3 H), periplasmatic
   3 proton [periplasm] + Succinate [periplasm] -> 3 proton [cytosol] + Succinate [cytosol]

205. succinate transport via proton symport, periplasmatic
   proton [periplasm] + Succinate [periplasm] <-> proton [cytosol] + Succinate [cytosol]

206. Taurine diffusion extracellular to periplasm
   Taurine [extracellular space] <-> Taurine [periplasm]

207. Taurocholate diffusion extracellular to periplasm
   taurocholate [extracellular space] <-> taurocholate [periplasm]

208. taurochenodeoxycholate diffusion extracellular to periplasm
   taurochenodeoxycholate [extracellular space] <-> taurochenodeoxycholate [periplasm]

209. Taurodeoxycholic acid diffusion extracellular to periplasm
   Taurodeoxycholic acid [extracellular space] <-> Taurodeoxycholic acid [periplasm]

210. Thiamin diffusion extracellular to periplasm
   Thiamin [extracellular space] <-> Thiamin [periplasm]

211. thiamine transport via ABC system, periplasmatic
   ATP [cytosol] + Water [cytosol] + Thiamin [periplasm] -> ADP [cytosol] + proton [cytosol] + hydrogenphosphate [cytosol] + Thiamin [cytosol]

212. Trimethylamine N-oxide diffusion extracellular to periplasm
   Trimethylamine N-oxide [extracellular space] <-> Trimethylamine N-oxide [periplasm]

213. trimethylamine diffusion extracellular to periplasm
   trimethylamine [extracellular space] <-> trimethylamine [periplasm]

214. tetradecanoate (n-C14:0) diffusion extracellular to periplasm
   tetradecanoate (n-C14:0) [extracellular space] <-> tetradecanoate (n-C14:0) [periplasm]

215. Tetradecanoate transport via proton symport, periplasmatic
   proton [periplasm] + tetradecanoate (n-C14:0) [periplasm] -> proton [cytosol] + tetradecanoate (n-C14:0) [cytosol]

216. L-valine diffusion extracellular to periplasm
   L-valine [extracellular space] <-> L-valine [periplasm]

217. L-valine transport via ABC system, periplasmatic
   ATP [cytosol] + Water [cytosol] + L-valine [periplasm] -> ADP [cytosol] + proton [cytosol] + hydrogenphosphate [cytosol] + L-valine [cytosol]

Subsystem: Transport, periplasmatic